A KEGG organism pathway
Organism: Listeria monocytogenes Finland 1998 (Prokaryotes > Bacteria > Bacilli > Listeria)
The steps and any description are KEGG's general ones. This genome's genes are matched to them by orthology.

## Reaction sequence 1
1. D-Glucose 1-phosphate => dTDP-glucose. dTTP + D-Glucose 1-phosphate <=> Diphosphate + dTDP-glucose (R02328, EC 2.7.7.24). Catalysed by glucose-1-phosphate thymidylyltransferase: LMLG_2304.
2. dTDP-glucose => dTDP-4-oxo-6-deoxy-D-glucose. dTDP-glucose <=> dTDP-4-oxo-6-deoxy-D-glucose + H2O (R06513, EC 4.2.1.46). Catalysed by dTDP-glucose 4,6-dehydratase: LMLG_2302.
3. dTDP-4-oxo-6-deoxy-D-glucose <=> dTDP-4-dehydro-beta-L-rhamnose (R06514, EC 5.1.3.13). Catalysed by dTDP-4-dehydrorhamnose 3,5-epimerase: LMLG_2303.
4. dTDP-4-dehydro-beta-L-rhamnose => dTDP-L-rhamnose. dTDP-L-rhamnose + NADP+ <=> dTDP-4-dehydro-beta-L-rhamnose + NADPH + H+ (R02777, EC 1.1.1.133). Catalysed by dTDP-4-dehydrorhamnose reductase: LMLG_2301.

## Compounds on the reference map, across all species
D-Glucose 1-phosphate; dTDP-4-dehydro-beta-L-rhamnose; dTDP-glucose; dTDP-6-deoxy-beta-L-talose; dTDP-L-rhamnose; dTDP-4-amino-4,6-dideoxy-D-glucose; dTDP-D-glucuronate; dTDP-3,4-dioxo-2,6-dideoxy-D-glucose; dTDP-D-fucose; dTDP-4-dimethylamino-4,6-dideoxy-5-C-methyl-D-allose; dTDP-4-oxo-5-C-methyl-L-rhamnose; dTDP-4-amino-4,6-dideoxy-5-C-methyl-D-allose; dTDP-4-oxo-6-deoxy-D-glucose; dTDP-3-oxo-6-deoxy-D-glucose; dTDP-3-oxo-4,6-dideoxy-D-glucose; dTDP-3-amino-3,4,6-trideoxy-D-glucose; dTDP-D-desosamine; dTDP-6-deoxy-D-allose; dTDP-3-methyl-4-oxo-2,6-dideoxy-L-allose; dTDP-L-mycarose; Maltol; dTDP-L-megosamine; dTDP-L-olivose; dTDP-L-oleandrose; dTDP-4-oxo-2,6-dideoxy-D-glucose; dTDP-3-amino-3,6-dideoxy-D-glucose; dTDP-4-oxo-6-deoxy-D-allose; dTDP-4-oxo-2,6-dideoxy-L-mannose; dTDP-4-oxo-2,6-dideoxy-D-allose; dTDP-D-mycaminose; dTDP-3-amino-2,3,6-trideoxy-4-keto-D-glucose; dTDP-5-dimethyl-L-lyxose; dTDP-3-oxo-2,6-dideoxy-D-glucose; dTDP-2,6-dideoxy-D-kanosamine; dTDP-D-angolosamine; dTDP-4-oxo-2,3,6-trideoxy-D-glucose; dTDP-4-amino-2,3,4,6-tetradeoxy-D-glucose; dTDP-D-forosamine; dTDP-3-methyl-4-oxo-2,6-dideoxy-D-glucose; dTDP-3-amino-3,6-dideoxy-alpha-D-galactopyranose; dTDP-3-dimethylamino-3,6-dideoxy-alpha-D-galactopyranose; dTDP-3-dehydro-6-deoxy-alpha-D-galactopyranose; dTDP-3-acetamido-3,6-dideoxy-alpha-D-galactopyranose; dTDP-alpha-D-fucofuranose; dTDP-3-O-methyl-4-oxo-2,6-dideoxy-L-mannose; dTDP-3-N,N-dimethylamino-2,3,6-trideoxy-4-keto-D-glucose; dTDP-3-N,N-dimethylamino-4-oxo-2,3,6-trideoxy-L-allose; dTDP-4-hydroxyamino-4,6-dideoxy-alpha-D-glucose; dTDP-4-deoxy-4-thio-alpha-D-digitoxose; dTDP-3-O-methyl-beta-L-rhamnose; dTDP-4-oxo-alpha-D-xylose; dTDP-4-oxo-2-deoxy-alpha-D-pentos-2-ene; dTDP-4-oxo-2-deoxy-beta-L-xylose; dTDP-4-amino-2,4-dideoxy-beta-L-xylose; dTDP-4-methylamino-2,4-dideoxy-beta-L-xylose; dTDP-4-ethylamino-3-O-methyl-2,4-dideoxy-L-threo-pentopyranose; dTDP-3-methyl-4-oxo-alpha-D-ribopyranose; dTDP-madurosamine

The pathway described above: Polyketide sugar unit biosynthesis - Listeria monocytogenes Finland 1998
KEGG pathway lms00523
Class: Metabolism > Metabolism of terpenoids and polyketides

## Modules complete in this genome
  dTDP-L-Rha biosynthesis, Glc-1P => dTDP-L-Rha (M00793)

## Related pathways
  Novobiocin biosynthesis; Amino sugar and nucleotide sugar metabolism; Streptomycin biosynthesis
